One subsystem of BiGGr 562_46737, a genome-scale metabolic model of Escherichia coli (genome 562.46737): 12 reactions and 20 genes.
The model file names no subsystems; reactions are grouped by the subsystem or pathway that their identifiers have in BiGG, VMH, KEGG or MetaCyc, so a group may be only a fragment of its pathway.

1. Sulfate adenyltransferase, EC 2.7.7.4
   ATP(4-) + GTP(4-) + water + sulfate → 5'-adenylyl sulfate(2-) + GDP(3-) + hydrogenphosphate + diphosphate(3-)  (cytosol)
   Genes: BNDDDPBB_01086 and BNDDDPBB_01087

2. adenylyl-sulfate kinase, EC 2.7.1.25
   5'-adenylyl sulfate(2-) + ATP(4-) → ADP(3-) + hydron + 3'-phosphonato-5'-adenylyl sulfate(4-)  (cytosol)
   Genes: BNDDDPBB_01088
   Rhea 24152

3. sulfite reductase (NADPH2), EC 1.8.1.2
   5 hydron + 3 NADPH(4-) + sulfite → 3 water + hydrogen sulfide + 3 NADP(3-)  (cytosol)
   Genes: BNDDDPBB_01073 and BNDDDPBB_01074

4. cysteine synthase, EC 2.5.1.47, 2.5.1.65
   O-acetyl-L-serine + hydrogen sulfide → acetate + L-cysteine zwitterion + hydron  (cytosol)
   Genes: BNDDDPBB_01415 or BNDDDPBB_01421
   Rhea 14829

5. Cysteine Desulfhydrase, EC 4.4.1.1, 4.4.1.28, 4.4.1.8
   L-cysteine zwitterion + water → hydrogen sulfide + ammonium + pyruvate  (cytosol)
   Genes: BNDDDPBB_00805 or BNDDDPBB_00037
   Rhea 24931

6. cysteine transaminase irreversible, EC 2.6.1.1, 2.6.1.3
   2-oxoglutarate(2-) + L-cysteine zwitterion → L-glutamate(1-) + 3-mercaptopyruvate  (cytosol)
   Genes: BNDDDPBB_03670
   Rhea 17441

7. 3-mercaptopyruvate sulfurtransferase, EC 2.8.1.2
   hydrogen cyanide + 3-mercaptopyruvate → hydron + pyruvate + thiocyanate  (cytosol)
   Genes: BNDDDPBB_01317

8. L-cysteine sulfinic acid desulfurase, EC 4.1.1.12, 4.4.1.1
   3-sulfinato-L-alaninate(2-) + 2 hydron → L-alanine + sulfur dioxide  (cytosol)
   Genes: BNDDDPBB_01022 or BNDDDPBB_02330

9. serine O-acetyltransferase, EC 2.3.1.30
   acetyl-CoA(4-) + L-serine ⇌ O-acetyl-L-serine + coenzyme A(4-)  (cytosol)
   Genes: BNDDDPBB_00190
   Rhea 24560

10. 3',5'-bisphosphate nucleotidase, EC 3.1.3.7, 3.1.3.97
   water + adenosine 3',5'-bismonophosphate(4-) → adenosine 5'-monophosphate(2-) + hydrogenphosphate  (cytosol)
   Genes: BNDDDPBB_04850
   Rhea 10040

11. alanyl aminopeptidase (cys-gly), EC 3.4.11.1, 3.4.11.2, 3.4.11.23
   L-cysteinylglycine zwitterion + water → L-cysteine zwitterion + glycine  (cytosol)
   Genes: BNDDDPBB_03666 or BNDDDPBB_04809 or BNDDDPBB_01315 or BNDDDPBB_04421
   Rhea 28783

12. D-cysteine desulfhydrase, EC 4.4.1.15
   D-cysteine zwitterion + water → hydrogen sulfide + ammonium + pyruvate  (cytosol)
   Genes: BNDDDPBB_02058
   Rhea 11268

Genes: BNDDDPBB_00805, BNDDDPBB_00037, BNDDDPBB_01086, BNDDDPBB_01087, BNDDDPBB_00190, BNDDDPBB_01415, BNDDDPBB_01421, BNDDDPBB_04850, BNDDDPBB_01073, BNDDDPBB_01074, BNDDDPBB_01088, BNDDDPBB_01317, BNDDDPBB_03666, BNDDDPBB_04809, BNDDDPBB_01315, BNDDDPBB_04421, BNDDDPBB_01022, BNDDDPBB_02330, BNDDDPBB_02058, BNDDDPBB_03670

Subsystem: Cysteine Metabolism